Cholesterol metabolism in Haemophilus haemolyticus M19501
Subsystem of AGORA2 Haemophilus haemolyticus M19501, a genome-scale metabolic model of Haemophilus haemolyticus M19501, version 2.01. It holds 4 reactions and 4 genes.
Reactions are grouped by the subsystem they have in other AGORA2 strains.

- Dimethylallyl diphosphate + Isopentenyl diphosphate => Geranyl diphosphate + Diphosphate in the cytoplasm. Dimethylallyltranstransferase (EC 2.5.1.1), encoded by unknown gene and (g.23309.CDS.1785 or g.23309.CDS.415 or g.23309.CDS.406) and (g.23309.CDS.406 or g.23309.CDS.415 or g.23309.CDS.1785) and (g.23309.CDS.415 or g.23309.CDS.1785 or g.23309.CDS.406).
- Geranyl diphosphate + Isopentenyl diphosphate => Farnesyl diphosphate + Diphosphate in the cytoplasm. Geranyltranstransferase (EC 2.5.1.10), encoded by (unknown gene and (g.23309.CDS.415 or g.23309.CDS.1785 or g.23309.CDS.406) and (g.23309.CDS.1785 or g.23309.CDS.415 or g.23309.CDS.406) and (g.23309.CDS.406 or g.23309.CDS.415 or g.23309.CDS.1785)) or g.23309.CDS.406 or g.23309.CDS.1785 or g.23309.CDS.415.
- Farnesyl diphosphate + Isopentenyl diphosphate => 2-trans,6-trans,10-trans-geranylgeranyl diphosphate(3-) + Diphosphate in the cytoplasm. Farnesyltranstransferase (EC 2.5.1.29), encoded by g.23309.CDS.406 or g.23309.CDS.1785 or g.23309.CDS.415.
- Farnesyl diphosphate + Isopentenyl diphosphate => Diphosphate + trans,trans,cis-Geranylgeranyl diphosphate in the cytoplasm. Farnesyltranstransferase (Trans, Trans, Cis-Geranylgeranyl Diphosphate-Generating) (EC 2.5.1.-), encoded by g.23309.CDS.914.

Genes: g.23309.CDS.1785, g.23309.CDS.415, g.23309.CDS.406, g.23309.CDS.914